One subsystem of iJN739 (federatedcloud/DouglasMetabolicModels), a genome-scale metabolic model of an organism or community that the file does not name: 6 reactions and 5 genes.

1. acetyl CoA synthase propionate, EC 6.2.1.17
   ATP + Coenzyme_A + Propionate n C30 => AMP + Diphosphate + Propanoyl_CoA  (cytoplasm)
   Genes: Pput_3345
   Evidence: PMID 18793442

2. 2 methylcitrate synthase, EC 2.3.3.5
   H2O + Propanoyl_CoA + Oxaloacetate => H + Coenzyme_A + 2_Methylcitrate  (cytoplasm)
   Genes: Pput_3435
   Evidence: PMID 18793442

3. 2 methylcitrate dehydratase, EC 4.2.1.79
   2_Methylcitrate => H2O + cis 2 Methylaconitate  (cytoplasm)
   Genes: Pput_3432
   Evidence: PMID 18793442

4. 2 methylisocitrate dehydratase, EC 4.2.1.99
   H2O + cis 2 Methylaconitate <=> methylisocitrate  (cytoplasm)
   Genes: Pput_3434
   Evidence: PMID 18793442

5. methylisocitrate lyase, EC 4.1.3.30
   methylisocitrate <=> Succinate + Pyruvate  (cytoplasm)
   Genes: Pput_3436
   Evidence: PMID 18793442

6. 2 Oxobutanoate dehydrogenase cytosolic
   Coenzyme_A + NAD+ + 2_Oxobutanoate => CO2 + Nicotinamide adenine dinucleotide reduced + Propanoyl_CoA  (cytoplasm)

Subsystem: Propanoate Metabolism